Pathway: Fatty acid metabolism - Salipaludibacillus sp. LMS25
KEGG pathway slms01212
Organism: Salipaludibacillus sp. LMS25 (Prokaryotes > Bacteria > Bacilli > Salipaludibacillus)
Derived from the reference map by orthology, which does not show that the pathway is active here.
Class: Pathway map

Fatty acid biosynthesis, elongation (module M00083, complete in this genome):
(1) Acetyl-[acyl-carrier protein] + Malonyl-[acyl-carrier protein] => Acetoacetyl-[acp]. Acetyl-[acyl-carrier protein] + Malonyl-[acyl-carrier protein] <=> Acetoacetyl-[acp] + CO2 + Acyl-carrier protein (R04355, EC 2.3.1.179). Catalysed by 3-oxoacyl-[acyl-carrier-protein] synthase II: fabF (MM221_01885), fabF (MM221_19845).
(2) Acetoacetyl-[acp] => (3R)-3-Hydroxybutanoyl-[acyl-carrier protein]. (3R)-3-Hydroxybutanoyl-[acyl-carrier protein] + NADP+ <=> Acetoacetyl-[acp] + NADPH + H+ (R04533, EC 1.1.1.100). Catalysed by 3-oxoacyl-[acyl-carrier protein] reductase: MM221_00070, fabG (MM221_00595), MM221_03140, MM221_14805.
(3) (3R)-3-Hydroxybutanoyl-[acyl-carrier protein] => But-2-enoyl-[acyl-carrier protein]. (3R)-3-Hydroxybutanoyl-[acyl-carrier protein] <=> But-2-enoyl-[acyl-carrier protein] + H2O (R04428, EC 4.2.1.59). Catalysed by 3-hydroxyacyl-[acyl-carrier-protein] dehydratase: fabZ (MM221_06700).
(4) But-2-enoyl-[acyl-carrier protein] => Butyryl-[acp]. Butyryl-[acp] + NAD+ <=> But-2-enoyl-[acyl-carrier protein] + NADH + H+ (R04429, EC 1.3.1.9). Catalysed by enoyl-[acyl-carrier protein] reductase I: fabI (MM221_01725). Alternatively: Butyryl-[acp] + NADP+ <=> But-2-enoyl-[acyl-carrier protein] + NADPH + H+ (R04430, EC 1.3.1.10, 1.3.1.104). Catalysed by enoyl-[acyl-carrier protein] reductase I: fabI; enoyl-[acyl-carrier protein] reductase III: fabL (MM221_15895).
(5) Butyryl-[acp] + Malonyl-[acyl-carrier protein] => 3-Oxohexanoyl-[acp]. Butyryl-[acp] + Malonyl-[acyl-carrier protein] <=> 3-Oxohexanoyl-[acp] + CO2 + Acyl-carrier protein (R04952, EC 2.3.1.179). Catalysed by 3-oxoacyl-[acyl-carrier-protein] synthase II: fabF.
(6) 3-Oxohexanoyl-[acp] => (3R)-3-Hydroxyhexanoyl-[acyl-carrier protein]. (3R)-3-Hydroxyhexanoyl-[acyl-carrier protein] + NADP+ <=> 3-Oxohexanoyl-[acp] + NADPH + H+ (R04953, EC 1.1.1.100). Catalysed by 3-oxoacyl-[acyl-carrier protein] reductase: MM221_00070, fabG, MM221_03140, MM221_14805.
(7) (3R)-3-Hydroxyhexanoyl-[acyl-carrier protein] => trans-Hex-2-enoyl-[acp]. (3R)-3-Hydroxyhexanoyl-[acyl-carrier protein] <=> trans-Hex-2-enoyl-[acp] + H2O (R04954, EC 4.2.1.59). Catalysed by 3-hydroxyacyl-[acyl-carrier-protein] dehydratase: fabZ.
(8) trans-Hex-2-enoyl-[acp] => Hexanoyl-[acp]. Hexanoyl-[acp] + NAD+ <=> trans-Hex-2-enoyl-[acp] + NADH + H+ (R04955, EC 1.3.1.9). Catalysed by enoyl-[acyl-carrier protein] reductase I: fabI. Alternatively: Hexanoyl-[acp] + NADP+ <=> trans-Hex-2-enoyl-[acp] + NADPH + H+ (R04956, EC 1.3.1.10, 1.3.1.104). Catalysed by enoyl-[acyl-carrier protein] reductase I: fabI; enoyl-[acyl-carrier protein] reductase III: fabL.
(9) Hexanoyl-[acp] + Malonyl-[acyl-carrier protein] => 3-Oxooctanoyl-[acp]. Hexanoyl-[acp] + Malonyl-[acyl-carrier protein] <=> 3-Oxooctanoyl-[acp] + CO2 + Acyl-carrier protein (R04957, EC 2.3.1.179). Catalysed by 3-oxoacyl-[acyl-carrier-protein] synthase II: fabF.
(10) 3-Oxooctanoyl-[acp] => (3R)-3-Hydroxyoctanoyl-[acyl-carrier protein]. (3R)-3-Hydroxyoctanoyl-[acyl-carrier protein] + NADP+ <=> 3-Oxooctanoyl-[acp] + NADPH + H+ (R04536, EC 1.1.1.100). Catalysed by 3-oxoacyl-[acyl-carrier protein] reductase: MM221_00070, fabG, MM221_03140, MM221_14805.
(11) (3R)-3-Hydroxyoctanoyl-[acyl-carrier protein] => trans-Oct-2-enoyl-[acp]. (3R)-3-Hydroxyoctanoyl-[acyl-carrier protein] <=> trans-Oct-2-enoyl-[acp] + H2O (R04537, EC 4.2.1.59). Catalysed by 3-hydroxyacyl-[acyl-carrier-protein] dehydratase: fabZ.
(12) trans-Oct-2-enoyl-[acp] => Octanoyl-[acp]. Octanoyl-[acp] + NAD+ <=> trans-Oct-2-enoyl-[acp] + NADH + H+ (R04958, EC 1.3.1.9). Catalysed by enoyl-[acyl-carrier protein] reductase I: fabI. Alternatively: Octanoyl-[acp] + NADP+ <=> trans-Oct-2-enoyl-[acp] + NADPH + H+ (R04959, EC 1.3.1.10, 1.3.1.104). Catalysed by enoyl-[acyl-carrier protein] reductase I: fabI; enoyl-[acyl-carrier protein] reductase III: fabL.
(13) Octanoyl-[acp] + Malonyl-[acyl-carrier protein] => 3-Oxodecanoyl-[acp]. Octanoyl-[acp] + Malonyl-[acyl-carrier protein] <=> 3-Oxodecanoyl-[acp] + CO2 + Acyl-carrier protein (R04960, EC 2.3.1.179). Catalysed by 3-oxoacyl-[acyl-carrier-protein] synthase II: fabF.
(14) 3-Oxodecanoyl-[acp] => (3R)-3-Hydroxydecanoyl-[acyl-carrier protein]. (3R)-3-Hydroxydecanoyl-[acyl-carrier protein] + NADP+ <=> 3-Oxodecanoyl-[acp] + NADPH (R04534, EC 1.1.1.100). Catalysed by 3-oxoacyl-[acyl-carrier protein] reductase: MM221_00070, fabG, MM221_03140, MM221_14805.
(15) (3R)-3-Hydroxydecanoyl-[acyl-carrier protein] => trans-Dec-2-enoyl-[acp]. (3R)-3-Hydroxydecanoyl-[acyl-carrier protein] <=> trans-Dec-2-enoyl-[acp] + H2O (R04535, EC 4.2.1.59). Catalysed by 3-hydroxyacyl-[acyl-carrier-protein] dehydratase: fabZ.
(16) trans-Dec-2-enoyl-[acp] => Decanoyl-[acp]. Decanoyl-[acp] + NAD+ <=> trans-Dec-2-enoyl-[acp] + NADH + H+ (R04961, EC 1.3.1.9). Catalysed by enoyl-[acyl-carrier protein] reductase I: fabI. Alternatively: Decanoyl-[acp] + NADP+ <=> trans-Dec-2-enoyl-[acp] + NADPH + H+ (R04962, EC 1.3.1.10, 1.3.1.104). Catalysed by enoyl-[acyl-carrier protein] reductase I: fabI; enoyl-[acyl-carrier protein] reductase III: fabL.
(17) Decanoyl-[acp] + Malonyl-[acyl-carrier protein] => 3-Oxododecanoyl-[acp]. Decanoyl-[acp] + Malonyl-[acyl-carrier protein] <=> 3-Oxododecanoyl-[acp] + CO2 + Acyl-carrier protein (R04963, EC 2.3.1.179). Catalysed by 3-oxoacyl-[acyl-carrier-protein] synthase II: fabF.
(18) 3-Oxododecanoyl-[acp] => (3R)-3-Hydroxydodecanoyl-[acyl-carrier protein]. (3R)-3-Hydroxydodecanoyl-[acyl-carrier protein] + NADP+ <=> 3-Oxododecanoyl-[acp] + NADPH + H+ (R04964, EC 1.1.1.100). Catalysed by 3-oxoacyl-[acyl-carrier protein] reductase: MM221_00070, fabG, MM221_03140, MM221_14805.
(19) (3R)-3-Hydroxydodecanoyl-[acyl-carrier protein] => trans-Dodec-2-enoyl-[acp]. (3R)-3-Hydroxydodecanoyl-[acyl-carrier protein] <=> trans-Dodec-2-enoyl-[acp] + H2O (R04965, EC 4.2.1.59). Catalysed by 3-hydroxyacyl-[acyl-carrier-protein] dehydratase: fabZ.
(20) trans-Dodec-2-enoyl-[acp] => Dodecanoyl-[acyl-carrier protein]. Dodecanoyl-[acyl-carrier protein] + NAD+ <=> trans-Dodec-2-enoyl-[acp] + NADH + H+ (R04724, EC 1.3.1.9). Catalysed by enoyl-[acyl-carrier protein] reductase I: fabI. Alternatively: Dodecanoyl-[acyl-carrier protein] + NADP+ <=> trans-Dodec-2-enoyl-[acp] + NADPH + H+ (R04725, EC 1.3.1.10, 1.3.1.104). Catalysed by enoyl-[acyl-carrier protein] reductase I: fabI; enoyl-[acyl-carrier protein] reductase III: fabL.
(21) Dodecanoyl-[acyl-carrier protein] + Malonyl-[acyl-carrier protein] => 3-Oxotetradecanoyl-[acp]. Dodecanoyl-[acyl-carrier protein] + Malonyl-[acyl-carrier protein] <=> 3-Oxotetradecanoyl-[acp] + CO2 + Acyl-carrier protein (R04726, EC 2.3.1.179). Catalysed by 3-oxoacyl-[acyl-carrier-protein] synthase II: fabF.
(22) 3-Oxotetradecanoyl-[acp] => (3R)-3-Hydroxytetradecanoyl-[acyl-carrier protein]. (3R)-3-Hydroxytetradecanoyl-[acyl-carrier protein] + NADP+ <=> 3-Oxotetradecanoyl-[acp] + NADPH + H+ (R04566, EC 1.1.1.100). Catalysed by 3-oxoacyl-[acyl-carrier protein] reductase: MM221_00070, fabG, MM221_03140, MM221_14805.
(23) (3R)-3-Hydroxytetradecanoyl-[acyl-carrier protein] => trans-Tetradec-2-enoyl-[acp]. (3R)-3-Hydroxytetradecanoyl-[acyl-carrier protein] <=> trans-Tetradec-2-enoyl-[acp] + H2O (R04568, EC 4.2.1.59). Catalysed by 3-hydroxyacyl-[acyl-carrier-protein] dehydratase: fabZ.
(24) trans-Tetradec-2-enoyl-[acp] => Tetradecanoyl-[acp]. Tetradecanoyl-[acp] + NAD+ <=> trans-Tetradec-2-enoyl-[acp] + NADH + H+ (R04966, EC 1.3.1.9). Catalysed by enoyl-[acyl-carrier protein] reductase I: fabI. Alternatively: Tetradecanoyl-[acp] + NADP+ <=> trans-Tetradec-2-enoyl-[acp] + NADPH + H+ (R04967, EC 1.3.1.10, 1.3.1.104). Catalysed by enoyl-[acyl-carrier protein] reductase I: fabI; enoyl-[acyl-carrier protein] reductase III: fabL.
(25) Tetradecanoyl-[acp] + Malonyl-[acyl-carrier protein] => 3-Oxohexadecanoyl-[acp]. Tetradecanoyl-[acp] + Malonyl-[acyl-carrier protein] <=> 3-Oxohexadecanoyl-[acp] + CO2 + Acyl-carrier protein (R04968, EC 2.3.1.179). Catalysed by 3-oxoacyl-[acyl-carrier-protein] synthase II: fabF.
(26) 3-Oxohexadecanoyl-[acp] => (3R)-3-Hydroxypalmitoyl-[acyl-carrier protein]. (3R)-3-Hydroxypalmitoyl-[acyl-carrier protein] + NADP+ <=> 3-Oxohexadecanoyl-[acp] + NADPH + H+ (R04543, EC 1.1.1.100). Catalysed by 3-oxoacyl-[acyl-carrier protein] reductase: MM221_00070, fabG, MM221_03140, MM221_14805.
(27) (3R)-3-Hydroxypalmitoyl-[acyl-carrier protein] => trans-Hexadec-2-enoyl-[acp]. (3R)-3-Hydroxypalmitoyl-[acyl-carrier protein] <=> trans-Hexadec-2-enoyl-[acp] + H2O (R04544, EC 4.2.1.59). Catalysed by 3-hydroxyacyl-[acyl-carrier-protein] dehydratase: fabZ.
(28) trans-Hexadec-2-enoyl-[acp] => Hexadecanoyl-[acp]. Hexadecanoyl-[acp] + NAD+ <=> trans-Hexadec-2-enoyl-[acp] + NADH + H+ (R04969, EC 1.3.1.9). Catalysed by enoyl-[acyl-carrier protein] reductase I: fabI. Alternatively: Hexadecanoyl-[acp] + NADP+ <=> trans-Hexadec-2-enoyl-[acp] + NADPH + H+ (R04970, EC 1.3.1.10, 1.3.1.104). Catalysed by enoyl-[acyl-carrier protein] reductase I: fabI; enoyl-[acyl-carrier protein] reductase III: fabL.

Fatty acid biosynthesis, initiation (module M00082, complete in this genome):
(1) Acetyl-CoA => Malonyl-CoA. ATP + Acetyl-CoA + HCO3- <=> ADP + Orthophosphate + Malonyl-CoA (R00742, EC 6.4.1.2). Catalysed by acetyl-CoA carboxylase, biotin carboxylase subunit: accC (MM221_18305); acetyl-CoA carboxylase carboxyl transferase subunit alpha: accA (MM221_03070); acetyl-CoA carboxylase carboxyl transferase subunit beta: accD (MM221_03075); acetyl-CoA carboxylase biotin carboxyl carrier protein: accB (MM221_18300).
(2) Malonyl-CoA => Malonyl-[acyl-carrier protein]. Malonyl-CoA + Acyl-carrier protein <=> CoA + Malonyl-[acyl-carrier protein] (R01626, EC 2.3.1.39). Catalysed by [acyl-carrier-protein] S-malonyltransferase: fabD (MM221_00600).
(3) From the substrate of step 1: Acetyl-CoA => Acetyl-[acyl-carrier protein]. Reaction R01624. No gene is listed for this step.
(4) Acetyl-[acyl-carrier protein] + Malonyl-[acyl-carrier protein] => Acetoacetyl-[acp]. Reaction R04355 (fabF), as in step 1 of module M00083.
  Alternative to steps 3-4: Acetyl-CoA + Malonyl-[acyl-carrier protein] => Acetoacetyl-[acp]. Acetyl-CoA + Malonyl-[acyl-carrier protein] <=> Acetoacetyl-[acp] + CoA + CO2 (R10707, EC 2.3.1.180). Catalysed by 3-oxoacyl-[acyl-carrier-protein] synthase III: MM221_01890, MM221_10860.

Further reactions:
  (S)-3-Hydroxyhexadecanoyl-CoA <=> 3-Oxopalmitoyl-CoA. (S)-3-Hydroxyhexadecanoyl-CoA + NAD+ <=> 3-Oxopalmitoyl-CoA + NADH + H+ (R04737, EC 1.1.1.35). Catalysed by 3-hydroxyacyl-CoA dehydrogenase: MM221_04890.
  3-Oxopalmitoyl-CoA <=> Tetradecanoyl-CoA + Acetyl-CoA. Tetradecanoyl-CoA + Acetyl-CoA <=> CoA + 3-Oxopalmitoyl-CoA (R03991, EC 2.3.1.16). Catalysed by acetyl-CoA acyltransferase: MM221_04885.
  (S)-3-Hydroxytetradecanoyl-CoA <=> 3-Oxotetradecanoyl-CoA. (S)-3-Hydroxytetradecanoyl-CoA + NAD+ <=> 3-Oxotetradecanoyl-CoA + NADH (R04739, EC 1.1.1.35). Catalysed by 3-hydroxyacyl-CoA dehydrogenase: MM221_04890.
  3-Oxotetradecanoyl-CoA <=> Lauroyl-CoA + Acetyl-CoA. Lauroyl-CoA + Acetyl-CoA <=> CoA + 3-Oxotetradecanoyl-CoA (R03858, EC 2.3.1.16). Catalysed by acetyl-CoA acyltransferase: MM221_04885.
  (S)-3-Hydroxydodecanoyl-CoA <=> 3-Oxododecanoyl-CoA. (S)-3-Hydroxydodecanoyl-CoA + NAD+ <=> 3-Oxododecanoyl-CoA + NADH + H+ (R04741, EC 1.1.1.35). Catalysed by 3-hydroxyacyl-CoA dehydrogenase: MM221_04890.
  3-Oxododecanoyl-CoA <=> Decanoyl-CoA + Acetyl-CoA. Decanoyl-CoA + Acetyl-CoA <=> CoA + 3-Oxododecanoyl-CoA (R04742, EC 2.3.1.16). Catalysed by acetyl-CoA acyltransferase: MM221_04885.
  (S)-Hydroxydecanoyl-CoA <=> 3-Oxodecanoyl-CoA. (S)-Hydroxydecanoyl-CoA + NAD+ <=> 3-Oxodecanoyl-CoA + NADH + H+ (R04743, EC 1.1.1.35). Catalysed by 3-hydroxyacyl-CoA dehydrogenase: MM221_04890.
  3-Oxodecanoyl-CoA <=> Octanoyl-CoA + Acetyl-CoA. Octanoyl-CoA + Acetyl-CoA <=> CoA + 3-Oxodecanoyl-CoA (R03778, EC 2.3.1.16). Catalysed by acetyl-CoA acyltransferase: MM221_04885.
  (S)-3-Hydroxyoctanoyl-CoA <=> 3-Oxooctanoyl-CoA. (S)-3-Hydroxyoctanoyl-CoA + NAD+ <=> 3-Oxooctanoyl-CoA + NADH + H+ (R04745, EC 1.1.1.35). Catalysed by 3-hydroxyacyl-CoA dehydrogenase: MM221_04890.
  3-Oxooctanoyl-CoA <=> Hexanoyl-CoA + Acetyl-CoA. Hexanoyl-CoA + Acetyl-CoA <=> CoA + 3-Oxooctanoyl-CoA (R04747, EC 2.3.1.16). Catalysed by acetyl-CoA acyltransferase: MM221_04885.
  (S)-Hydroxyhexanoyl-CoA <=> 3-Oxohexanoyl-CoA. (S)-Hydroxyhexanoyl-CoA + NAD+ <=> 3-Oxohexanoyl-CoA + NADH + H+ (R04748, EC 1.1.1.35). Catalysed by 3-hydroxyacyl-CoA dehydrogenase: MM221_04890.
  3-Oxohexanoyl-CoA <=> Butanoyl-CoA + Acetyl-CoA. Acetyl-CoA + Butanoyl-CoA <=> CoA + 3-Oxohexanoyl-CoA (R01177, EC 2.3.1.16). Catalysed by acetyl-CoA acyltransferase: MM221_04885.
  (S)-3-Hydroxybutanoyl-CoA <=> Acetoacetyl-CoA. (S)-3-Hydroxybutanoyl-CoA + NAD+ <=> Acetoacetyl-CoA + NADH + H+ (R01975, EC 1.1.1.35). Catalysed by 3-hydroxyacyl-CoA dehydrogenase: MM221_04890.
  Acetoacetyl-CoA <=> Acetyl-CoA. 2 Acetyl-CoA <=> CoA + Acetoacetyl-CoA (R00238, EC 2.3.1.16). Catalysed by acetyl-CoA acyltransferase: MM221_04885.
  Hexadecanoic acid => Palmitoyl-CoA. ATP + Hexadecanoic acid + CoA <=> AMP + Palmitoyl-CoA + Diphosphate (R01280, EC 6.2.1.3). Catalysed by long-chain-fatty-acid---CoA ligase: MM221_02855, MM221_02860.
  Hexadecanoyl-[acp] => 3-Oxostearoyl-[acp]. Hexadecanoyl-[acp] + Malonyl-[acyl-carrier protein] <=> 3-Oxostearoyl-[acp] + Acyl-carrier protein + CO2 (R07762, EC 2.3.1.179). Catalysed by 3-oxoacyl-[acyl-carrier-protein] synthase II: fabF.
  3-Oxostearoyl-[acp] => (3R)-3-Hydroxyoctadecanoyl-[acyl-carrier protein]. 3-Oxostearoyl-[acp] + NADPH + H+ <=> (3R)-3-Hydroxyoctadecanoyl-[acyl-carrier protein] + NADP+ (R07763, EC 1.1.1.100). Catalysed by 3-oxoacyl-[acyl-carrier protein] reductase: MM221_00070, fabG, MM221_03140, MM221_14805.
  (3R)-3-Hydroxyoctadecanoyl-[acyl-carrier protein] => (2E)-Octadecenoyl-[acp]. (3R)-3-Hydroxyoctadecanoyl-[acyl-carrier protein] <=> (2E)-Octadecenoyl-[acp] + H2O (R07764, EC 2.3.1.-, 4.2.1.-). Catalysed by 3-hydroxyacyl-[acyl-carrier-protein] dehydratase: fabZ.
  (2E)-Octadecenoyl-[acp] => Octadecanoyl-[acyl-carrier protein]. (2E)-Octadecenoyl-[acp] + NADH + H+ <=> Octadecanoyl-[acyl-carrier protein] + NAD+ (R07765, EC 1.3.1.9). Catalysed by enoyl-[acyl-carrier protein] reductase I: fabI.

Modules complete in this genome:
  beta-Oxidation, acyl-CoA synthesis (M00086)
  Fatty acid biosynthesis, initiation (M00082)
  Fatty acid biosynthesis, elongation (M00083)

Related pathways:
  Citrate cycle (TCA cycle)
